Results_IEM_Recon3DStar (opencobra/COBRA.papers): Transport (part 4 of 5)
Organism: Homo sapiens
1044 reactions.

600. Exchange of 1-Dihomo-Linolenoylglycerophosphocholine (20:3, Delta 8, 11, 14), Lysopc A C20:3 (from[e] tourine) (EX_pcholn203_hs_tr_[u])
   1-Dihomo-Linolenoylglycerophosphocholine (20:3, Delta 8, 11, 14), Lysopc A C20:3 [d] ⇌ 1-Dihomo-Linolenoylglycerophosphocholine (20:3, Delta 8, 11, 14), Lysopc A C20:3 [compartment u]

601. Exchange of 1-Eicosatetraenoylglycerophosphocholine (Delta 8, 11, 14, 17), Sn1-Lpc (20:4) (from[e] tourine) (EX_pcholn204_hs_tr_[u])
   1-Eicosatetraenoylglycerophosphocholine (Delta 8, 11, 14, 17), Sn1-Lpc (20:4) [d] ⇌ 1-Eicosatetraenoylglycerophosphocholine (Delta 8, 11, 14, 17), Sn1-Lpc (20:4) [compartment u]

602. Exchange of 1-Eicosapentenoylglycerophosphocholine (Delta 5, 8, 11, 14, 17), Sn1-Lpc (20:5) (from[e] tourine) (EX_pcholn205_hs_tr_[u])
   1-Eicosapentenoylglycerophosphocholine (Delta 5, 8, 11, 14, 17), Sn1-Lpc (20:5) [d] ⇌ 1-Eicosapentenoylglycerophosphocholine (Delta 5, 8, 11, 14, 17), Sn1-Lpc (20:5) [compartment u]

603. Exchange of 1-Docosatetraenoylglycerophosphocholine (Delta 7, 10, 13, 16), Sn1-Lpc (22:4) (from[e] tourine) (EX_pcholn224_hs_tr_[u])
   1-Docosatetraenoylglycerophosphocholine (Delta 7, 10, 13, 16), Sn1-Lpc (22:4) [d] ⇌ 1-Docosatetraenoylglycerophosphocholine (Delta 7, 10, 13, 16), Sn1-Lpc (22:4) [compartment u]

604. Exchange of 1-Docosapentenoylglycerophosphocholine (Delta 7, 10, 13, 16, 19), Sn1-Lpc (22:5)-W3 (from[e] tourine) (EX_pcholn225_hs_tr_[u])
   1-Docosapentenoylglycerophosphocholine (Delta 7, 10, 13, 16, 19), Sn1-Lpc (22:5)-W3 [d] ⇌ 1-Docosapentenoylglycerophosphocholine (Delta 7, 10, 13, 16, 19), Sn1-Lpc (22:5)-W3 [compartment u]

605. Exchange of 1-Docosapentenoylglycerophosphocholine (Delta 4, 7, 10, 13, 16), Sn1-Lpc (22:5)-W6 (from[e] tourine) (EX_pcholn2254_hs_tr_[u])
   1-Docosapentenoylglycerophosphocholine (Delta 4, 7, 10, 13, 16), Sn1-Lpc (22:5)-W6 [d] ⇌ 1-Docosapentenoylglycerophosphocholine (Delta 4, 7, 10, 13, 16), Sn1-Lpc (22:5)-W6 [compartment u]

606. Exchange of 1-Docosahexenoylglycerophosphocholine (Delta 4, 7, 10, 13, 16, 19), Sn1-Lpc (22:6) (from[e] tourine) (EX_pcholn226_hs_tr_[u])
   1-Docosahexenoylglycerophosphocholine (Delta 4, 7, 10, 13, 16, 19), Sn1-Lpc (22:6) [d] ⇌ 1-Docosahexenoylglycerophosphocholine (Delta 4, 7, 10, 13, 16, 19), Sn1-Lpc (22:6) [compartment u]

607. Exchange of 1-Lignocericylglycerophosphocholine (24:0), Lysopc A C24 (from[e] tourine) (EX_pcholn24_hs_tr_[u])
   1-Lignocericylglycerophosphocholine (24:0), Lysopc A C24 [d] ⇌ 1-Lignocericylglycerophosphocholine (24:0), Lysopc A C24 [compartment u]

608. Exchange of Lysopc A C26:1 (Delta 5) (from[e] tourine) (EX_pcholn261_hs_tr_[u])
   Lysopc A C26:1 (Delta 5) [d] ⇌ Lysopc A C26:1 (Delta 5) [compartment u]

609. Exchange of Lysopc A C28:0 (from[e] tourine) (EX_pcholn28_hs_tr_[u])
   Lysopc A C28:0 [d] ⇌ Lysopc A C28:0 [compartment u]

610. Exchange of Lysopc A C28:1 (Delta 5) (from[e] tourine) (EX_pcholn281_hs_tr_[u])
   Lysopc A C28:1 (Delta 5) [d] ⇌ Lysopc A C28:1 (Delta 5) [compartment u]

611. Exchange of 1-Oleoylglycerophosphocholine (Delta 9) (from[e] tourine) (EX_pcholole_hs_tr_[u])
   1-Oleoylglycerophosphocholine (Delta 9) [d] ⇌ 1-Oleoylglycerophosphocholine (Delta 9) [compartment u]

612. Exchange of 1-Palmitoylglycerophosphocholine (from[e] tourine) (EX_pcholpalm_hs_tr_[u])
   1-Palmitoylglycerophosphocholine [d] ⇌ 1-Palmitoylglycerophosphocholine [compartment u]

613. Exchange of 1-Palmitoleoylglycerophosphocholine (Delta 9) (from[e] tourine) (EX_pcholpalme_hs_tr_[u])
   1-Palmitoleoylglycerophosphocholine (Delta 9) [d] ⇌ 1-Palmitoleoylglycerophosphocholine (Delta 9) [compartment u]

614. Exchange of 1-Stearoylglycerophosphocholine (from[e] tourine) (EX_pcholste_hs_tr_[u])
   1-Stearoylglycerophosphocholine [d] ⇌ 1-Stearoylglycerophosphocholine [compartment u]

615. Exchange of 1-Didecanoylglycerophosphoethanolamine (C12:0 Pe) (from[e] tourine) (EX_pe12_hs_tr_[u])
   1-Didecanoylglycerophosphoethanolamine (C12:0 Pe) [d] ⇌ 1-Didecanoylglycerophosphoethanolamine (C12:0 Pe) [compartment u]

616. Exchange of 1-Tridecanoylglycerophosphoethanolamine (C13:0 Pe) (from[e] tourine) (EX_pe13_hs_tr_[u])
   1-Tridecanoylglycerophosphoethanolamine (C13:0 Pe) [d] ⇌ 1-Tridecanoylglycerophosphoethanolamine (C13:0 Pe) [compartment u]

617. Exchange of 1-Myristoylglycerophosphoethanolamine (C14:0 Pe) (from[e] tourine) (EX_pe14_hs_tr_[u])
   1-Myristoylglycerophosphoethanolamine (C14:0 Pe) [d] ⇌ 1-Myristoylglycerophosphoethanolamine (C14:0 Pe) [compartment u]

618. Exchange of 1-Pentadecanoylglycerophosphoethanolamine (C15:0 Pe) (from[e] tourine) (EX_pe15_hs_tr_[u])
   1-Pentadecanoylglycerophosphoethanolamine (C15:0 Pe) [d] ⇌ 1-Pentadecanoylglycerophosphoethanolamine (C15:0 Pe) [compartment u]

619. Exchange of 1-Hexadecenoylglycerophosphoethanolamine (C16:1 Pe, Delta 9) (from[e] tourine) (EX_pe161_hs_tr_[u])
   1-Hexadecenoylglycerophosphoethanolamine (C16:1 Pe, Delta 9) [d] ⇌ 1-Hexadecenoylglycerophosphoethanolamine (C16:1 Pe, Delta 9) [compartment u]

620. Exchange of 1-Heptadecanoylglycerophosphoethanolamine (C17:0 Pe) (from[e] tourine) (EX_pe17_hs_tr_[u])
   1-Heptadecanoylglycerophosphoethanolamine (C17:0 Pe) [d] ⇌ 1-Heptadecanoylglycerophosphoethanolamine (C17:0 Pe) [compartment u]

621. Exchange of 1-Eicosatrienoylglycerophosphoethanolamine (Delta 11, 14, 17), Lpe (20:3) (from[e] tourine) (EX_pe203_hs_tr_[u])
   1-Eicosatrienoylglycerophosphoethanolamine (Delta 11, 14, 17), Lpe (20:3) [d] ⇌ 1-Eicosatrienoylglycerophosphoethanolamine (Delta 11, 14, 17), Lpe (20:3) [compartment u]

622. Exchange of 1-Docosatetraenoyglycerophosphoethanolamine (22:4, Delta 7, 10, 13, 16) (from[e] tourine) (EX_pe224_hs_tr_[u])
   1-Docosatetraenoyglycerophosphoethanolamine (22:4, Delta 7, 10, 13, 16) [d] ⇌ 1-Docosatetraenoyglycerophosphoethanolamine (22:4, Delta 7, 10, 13, 16) [compartment u]

623. Exchange of 1-Docosahexenoylglyceroethanolamine (Delta 4, 7, 10, 13, 16, 19), Lpe (22:6) (from[e] tourine) (EX_pe226_hs_tr_[u])
   1-Docosahexenoylglyceroethanolamine (Delta 4, 7, 10, 13, 16, 19), Lpe (22:6) [d] ⇌ 1-Docosahexenoylglyceroethanolamine (Delta 4, 7, 10, 13, 16, 19), Lpe (22:6) [compartment u]

624. Exchange of 2-Linoleoylglycerophosphoethanolamine (from[e] tourine) (EX_pe2linl_hs_tr_[u])
   2-Linoleoylglycerophosphoethanolamine [d] ⇌ 2-Linoleoylglycerophosphoethanolamine [compartment u]

625. Exchange of 1-Arachidonoyl-Sn-Glycero-3-Phosphoethanolamine (from[e] tourine) (EX_pear_hs_tr_[u])
   1-Arachidonoyl-Sn-Glycero-3-Phosphoethanolamine [d] ⇌ 1-Arachidonoyl-Sn-Glycero-3-Phosphoethanolamine [compartment u]

626. Exchange of 1-Dihomo-Linolenoylglycerophosphoethanolamine (20:3, Delta 8, 11, 14) (from[e] tourine) (EX_pedh203_hs_tr_[u])
   1-Dihomo-Linolenoylglycerophosphoethanolamine (20:3, Delta 8, 11, 14) [d] ⇌ 1-Dihomo-Linolenoylglycerophosphoethanolamine (20:3, Delta 8, 11, 14) [compartment u]

627. Exchange of 1-Linoleoylglycerophosphoethanolamine (Delta 9, 12) (from[e] tourine) (EX_pelinl_hs_tr_[u])
   1-Linoleoylglycerophosphoethanolamine (Delta 9,12) [d] ⇌ 1-Linoleoylglycerophosphoethanolamine (Delta 9,12) [compartment u]

628. Exchange of Pentadecanoyl Thanolamide (C15:0) (from[e] tourine) (EX_pendecaeth_tr_[u])
   Pentadecanoyl Thanolamide (C15:0) [d] ⇌ Pentadecanoyl Thanolamide (C15:0) [compartment u]

629. Exchange of 1-Oleoylglycerophosphoethanolamine (Delta 9) (from[e] tourine) (EX_peole_hs_tr_[u])
   1-Oleoylglycerophosphoethanolamine (Delta 9) [d] ⇌ 1-Oleoylglycerophosphoethanolamine (Delta 9) [compartment u]

630. Exchange of 1-Palmitoylglycerophosphoethanolamine (from[e] tourine) (EX_pepalm_hs_tr_[u])
   1-Palmitoylglycerophosphoethanolamine [d] ⇌ 1-Palmitoylglycerophosphoethanolamine [compartment u]

631. Exchange of 1-Stearoylglycerophosphoethanolamine (from[e] tourine) (EX_peste_hs_tr_[u])
   1-Stearoylglycerophosphoethanolamine [d] ⇌ 1-Stearoylglycerophosphoethanolamine [compartment u]

632. Exchange of Palmitoylethanolamide (from[e] tourine) (EX_pmeth_tr_[u])
   Palmitoylethanolamide [d] ⇌ Palmitoylethanolamide [compartment u]

633. Exchange of L-Saccharopinate (from[e] tourine) (EX_saccrp_L_tr_[u])
   L Saccharopine C11H19N2O6 [d] ⇌ L Saccharopine C11H19N2O6 [compartment u]

634. Exchange of Sebacic Acid (from[e] tourine) (EX_sebacid_tr_[u])
   Sebacicacid [d] ⇌ Sebacicacid [compartment u]

635. Exchange of Sphingomyelin (D18:0/24:1) (from[e] tourine) (EX_sphmyln180241_hs_tr_[u])
   Sm (D18:0/24:1), Sphingomyelin [d] ⇌ Sm (D18:0/24:1), Sphingomyelin [compartment u]

636. Exchange of Sphingomyelin (D18:1/14:0) (from[e] tourine) (EX_sphmyln18114_hs_tr_[u])
   Sm (D18:1/14:0), Sphingomyelin [d] ⇌ Sm (D18:1/14:0), Sphingomyelin [compartment u]

637. Exchange of Sphingomyelin (D18:1/15:0) (from[e] tourine) (EX_sphmyln18115_hs_tr_[u])
   Sm (D18:1/15:0), Sphingomyelin [d] ⇌ Sm (D18:1/15:0), Sphingomyelin [compartment u]

638. Exchange of Sphingomyelin (D18:1/16:0) (from[e] tourine) (EX_sphmyln18116_hs_tr_[u])
   Sm (D18:1/16:0), Sphingomyelin [d] ⇌ Sm (D18:1/16:0), Sphingomyelin [compartment u]

639. Exchange of Sphingomyelin (D18:1/16:1) (from[e] tourine) (EX_sphmyln181161_hs_tr_[u])
   Sm (D18:1/16:1), Sphingomyelin [d] ⇌ Sm (D18:1/16:1), Sphingomyelin [compartment u]

640. Exchange of Sphingomyelin (D18:1/17:0) (from[e] tourine) (EX_sphmyln18117_hs_tr_[u])
   Sm (D18:1/17:0), Sphingomyelin [d] ⇌ Sm (D18:1/17:0), Sphingomyelin [compartment u]

641. Exchange of Sphingomyelin (D18:1/18:0) (from[e] tourine) (EX_sphmyln18118_hs_tr_[u])
   Sm (D18:1/18:0), Sphingomyelin [d] ⇌ Sm (D18:1/18:0), Sphingomyelin [compartment u]

642. Exchange of Sphingomyelin (D18:1/18:1) (from[e] tourine) (EX_sphmyln181181_hs_tr_[u])
   Sm (D18:1/18:1), Sphingomyelin [d] ⇌ Sm (D18:1/18:1), Sphingomyelin [compartment u]

643. Exchange of Sphingomyelin (D18:1/20:0) (from[e] tourine) (EX_sphmyln18120_hs_tr_[u])
   Sm (D18:1/20:0), Sphingomyelin [d] ⇌ Sm (D18:1/20:0), Sphingomyelin [compartment u]

644. Exchange of Sphingomyelin (D18:1/20:1) (from[e] tourine) (EX_sphmyln181201_hs_tr_[u])
   Sm (D18:1/20:1), Sphingomyelin [d] ⇌ Sm (D18:1/20:1), Sphingomyelin [compartment u]

645. Exchange of Sphingomyelin (D18:1/21:0) (from[e] tourine) (EX_sphmyln18121_hs_tr_[u])
   Sm (D18:1/21:0), Sphingomyelin [d] ⇌ Sm (D18:1/21:0), Sphingomyelin [compartment u]

646. Exchange of Sphingomyelin (D18:1/22:0) (from[e] tourine) (EX_sphmyln18122_hs_tr_[u])
   Sm (D18:1/22:0), Sphingomyelin [d] ⇌ Sm (D18:1/22:0), Sphingomyelin [compartment u]

647. Exchange of Sphingomyelin (D18:1/22:1) (from[e] tourine) (EX_sphmyln181221_hs_tr_[u])
   Sm (D18:1/22:1), Sphingomyelin [d] ⇌ Sm (D18:1/22:1), Sphingomyelin [compartment u]

648. Exchange of Sphingomyelin (D18:1/23:0) (from[e] tourine) (EX_sphmyln18123_hs_tr_[u])
   Sm (D18:1/23:0), Sphingomyelin [d] ⇌ Sm (D18:1/23:0), Sphingomyelin [compartment u]

649. Exchange of Sphingomyelin (D18:0/24:0) (from[e] tourine) (EX_sphmyln1824_hs_tr_[u])
   Sm (D18:0/24:0), Sphingomyelin [d] ⇌ Sm (D18:0/24:0), Sphingomyelin [compartment u]

650. Exchange of Sphingomyelin (D18:0/25:0) (from[e] tourine) (EX_sphmyln1825_hs_tr_[u])
   Sm (D18:0/25:0), Sphingomyelin [d] ⇌ Sm (D18:0/25:0), Sphingomyelin [compartment u]

651. Exchange of Stearoyl Ethanolamide (from[e] tourine) (EX_steeth_tr_[u])
   Stearoyl Ethanolamide [d] ⇌ Stearoyl Ethanolamide [compartment u]

652. Exchange of Suberic Acid (from[e] tourine) (EX_subeac_tr_[u])
   Suberic acid [d] ⇌ Suberic acid [compartment u]

653. Exchange of C14:0-Ethanolamide, Tetradecanoyl Ethanolamide (from[e] tourine) (EX_tetdecaeth_tr_[u])
   C14:0-Ethanolamide, Tetradecanoyl Ethanolamide [d] ⇌ C14:0-Ethanolamide, Tetradecanoyl Ethanolamide [compartment u]

654. Exchange of L-Threonate (from[e] tourine) (EX_thrnt_tr_[u])
   L-Threonate [d] ⇌ L-Threonate [compartment u]

655. Exchange of N6, N6, N6-Trimethyl-L-Lysine (from[e] tourine) (EX_tmlys_tr_[u])
   N6,N6,N6-Trimethyl-L-lysine [d] ⇌ N6,N6,N6-Trimethyl-L-lysine [compartment u]

656. Exchange of Tridecanoyl Thanolamide (C13:0) (from[e] tourine) (EX_trideceth_tr_[u])
   Tridecanoyl Thanolamide (C13:0) [d] ⇌ Tridecanoyl Thanolamide (C13:0) [compartment u]

657. Exchange of Tetradecanoyl Carnitine (from[e] tourine) (EX_ttdcrn_tr_[u])
   Tetradecanoyl carnitine [d] ⇌ Tetradecanoyl carnitine [compartment u]

658. Exchange of Thromboxane B2 (from[e] tourine) (EX_txb2_tr_[u])
   Thromboxane B2 cytosol [d] ⇌ Thromboxane B2 cytosol [compartment u]

659. Exchange of Urocanate (from[e] tourine) (EX_urcan_tr_[u])
   Urocanate C6H5N2O2 [d] ⇌ Urocanate C6H5N2O2 [compartment u]

660. Exchange of W-Hydroxyl Arachidonic Acid (from[e] tourine) (EX_wharachd_tr_[u])
   W-hydroxyl arachidonic acid [d] ⇌ W-hydroxyl arachidonic acid [compartment u]

661. Exchange of 1-Vaccenoyl-Cholesterol, Cholesterol-Ester (18:1, Delta 11) (from[e] tourine) (EX_xolest181_hs_tr_[u])
   1-Vaccenoyl-Cholesterol, Cholesterol-Ester (18:1, Delta 11) [d] ⇌ 1-Vaccenoyl-Cholesterol, Cholesterol-Ester (18:1, Delta 11) [compartment u]

662. Exchange of 1-Linoleoyl-Cholesterol, Cholesterol-Ester (18:2, Delta 9, 12) (from[e] tourine) (EX_xolest182_hs_tr_[u])
   1-Linoleoyl-Cholesterol, Cholesterol-Ester (18:2, Delta 9, 12) [d] ⇌ 1-Linoleoyl-Cholesterol, Cholesterol-Ester (18:2, Delta 9, 12) [compartment u]

663. Exchange of 1-Gamma-Linolenoyl-Cholesterol, Cholesterol-Ester (18:3, Delta 6, 9, 12) (from[e] tourine) (EX_xolest183_hs_tr_[u])
   1-Gamma-Linolenoyl-Cholesterol, Cholesterol-Ester (18:3, Delta 6, 9, 12) [d] ⇌ 1-Gamma-Linolenoyl-Cholesterol, Cholesterol-Ester (18:3, Delta 6, 9, 12) [compartment u]

664. Exchange of Cholesteryl Arachidonate, Cholesterol-Ester (20:4, Delta 5, 8, 11, 14) (from[e] tourine) (EX_xolest204_hs_tr_[u])
   Cholesteryl Arachidonate, Cholesterol-Ester (20:4, Delta 5,8,11,14) [d] ⇌ Cholesteryl Arachidonate, Cholesterol-Ester (20:4, Delta 5,8,11,14) [compartment u]

665. Exchange of 1-Timnodnoyl-Cholesterol, Cholesterol-Ester (20:5, Delta 5, 8, 11, 14, 17) (from[e] tourine) (EX_xolest205_hs_tr_[u])
   1-Timnodnoyl-Cholesterol, Cholesterol-Ester (20:5, Delta 5,8,11,14,17) [d] ⇌ 1-Timnodnoyl-Cholesterol, Cholesterol-Ester (20:5, Delta 5,8,11,14,17) [compartment u]

666. Exchange of Cholesteryl Docosahexanoate, Cholesterol-Ester (22:6, Delta 4, 7, 10, 13, 16, 19) (from[e] tourine) (EX_xolest226_hs_tr_[u])
   Cholesteryl Docosahexanoate, Cholesterol-Ester (22:6, Delta 4,7,10,13,16,19) [d] ⇌ Cholesteryl Docosahexanoate, Cholesterol-Ester (22:6, Delta 4,7,10,13,16,19) [compartment u]

667. Exchange of Acetyl Isoleucine (from[e] tourine) (EX_acile_L_tr_[u])
   Acetyl Isoleucine (Chemspider Id: 9964364) [d] ⇌ Acetyl Isoleucine (Chemspider Id: 9964364) [compartment u]

668. Exchange of Acetyl Leucine (from[e] tourine) (EX_acleu_L_tr_[u])
   N-Acetylleucine [d] ⇌ N-Acetylleucine [compartment u]

669. Exchange of Acetyl Homoserine (from[e] tourine) (EX_achom_L_tr_[u])
   Acetylhomoserine [d] ⇌ Acetylhomoserine [compartment u]

670. Exchange of Phenylacetylglycine (from[e] tourine) (EX_phacgly_tr_[u])
   Phenylacetylglycine [d] ⇌ Phenylacetylglycine [compartment u]

671. Exchange of Estriol (from[e] tourine) (EX_estriol_tr_[u])
   Estriol c [d] ⇌ Estriol c [compartment u]

672. Exchange of 3- (3-Hydroxy-Phenyl)Propionate (from[e] tourine) (EX_3hpppn_tr_[u])
   3-(3-hydroxy-phenyl)propionate [d] ⇌ 3-(3-hydroxy-phenyl)propionate [compartment u]

673. Exchange of 3-Methoxytyramine (from[e] tourine) (EX_3moxtyr_tr_[u])
   3-Methoxytyramine [d] ⇌ 3-Methoxytyramine [compartment u]

674. Exchange of 5-Amino-4-Oxopentanoate (from[e] tourine) (EX_5aop_tr_[u])
   5-Amino-4-oxopentanoate [d] ⇌ 5-Amino-4-oxopentanoate [compartment u]

675. Exchange of D-Arabitol (from[e] tourine) (EX_abt_D_tr_[u])
   D-Arabitol [d] ⇌ D-Arabitol [compartment u]

676. Exchange of N-Acetyl-L-Glutamate (from[e] tourine) (EX_acglu_tr_[u])
   N-Acetyl-L-glutamate [d] ⇌ N-Acetyl-L-glutamate [compartment u]

677. Exchange of Allantoin (from[e] tourine) (EX_alltn_tr_[u])
   Allantoin [d] ⇌ Allantoin [compartment u]

678. Exchange of 11-Cis-Eicosenoate (from[e] tourine) (EX_CE2510_tr_[u])
   11-cis-eicosenoate [d] ⇌ 11-cis-eicosenoate [compartment u]

679. Exchange of Laurate (from[e] tourine) (EX_ddca_tr_[u])
   Dodecanoate (n-C12:0) [d] ⇌ Dodecanoate (n-C12:0) [compartment u]

680. Exchange of D-Glycerate (from[e] tourine) (EX_glyc_R_tr_[u])
   glyc_R [d] ⇌ glyc_R [compartment u]

681. Exchange of Glycerol-2-Phosphate (from[e] tourine) (EX_glyc2p_tr_[u])
   Glycerol 2-phosphate [d] ⇌ Glycerol 2-phosphate [compartment u]

682. Exchange of Glycolate (from[e] tourine) (EX_glyclt_tr_[u])
   Glycolate C2H3O3 [d] ⇌ Glycolate C2H3O3 [compartment u]

683. Exchnage for L-Cysteate (from[e] tourine) (EX_Lcyst_tr_[u])
   L-Cysteate [d] ⇌ L-Cysteate [compartment u]

684. Exchange of Oxaloacetate (from[e] tourine) (EX_oaa_tr_[u])
   Oxaloacetate [d] ⇌ Oxaloacetate [compartment u]

685. Exchange of Phenylacetate (from[e] tourine) (EX_pac_tr_[u])
   Phenylacetic acid [d] ⇌ Phenylacetic acid [compartment u]

686. Exchange of Phenyl Lactate (from[e] tourine) (EX_phlac_tr_[u])
   Phenyllactate [d] ⇌ Phenyllactate [compartment u]

687. Exchange of O-Phospho-L-Serine (from[e] tourine) (EX_pser_L_tr_[u])
   O-Phospho-L-serine [d] ⇌ O-Phospho-L-serine [compartment u]

688. Exchange of Tetradecenoate (N-C14:1) (from[e] tourine) (EX_ttdcea_tr_[u])
   Tetradecenoate (n-C14:1) [d] ⇌ Tetradecenoate (n-C14:1) [compartment u]

689. Exchange of Hippurate (Benzoylglycinate) (from[e] tourine) (EX_bgly_tr_[u])
   N-Benzoylglycine [d] ⇌ N-Benzoylglycine [compartment u]

690. Exchange of Phenylacetylglycine (from[e] tourine) (EX_pheacgly_tr_[u])
   Phenylacetylglycine [d] ⇌ Phenylacetylglycine [compartment u]

691. Benzoic Acid Exchange (from[e] tourine) (EX_bz_tr_[u])
   Benzoate [d] ⇌ Benzoate [compartment u]

692. P-Cresol Exchange (from[e] tourine) (EX_pcresol_tr_[u])
   P-Cresol [d] ⇌ P-Cresol [compartment u]

693. Exchange of P-Cresol Sulfate (from[e] tourine) (EX_pcs_tr_[u])
   P-Cresol Sulfate [d] ⇌ P-Cresol Sulfate [compartment u]

694. Exchange of L-Normetanephrine (from[e] tourine) (EX_normete_L_tr_[u])
   L-Normetanephrine [d] ⇌ L-Normetanephrine [compartment u]

695. Exchange of Metanephrine (from[e] tourine) (EX_mepi_tr_[u])
   Metanephrine [d] ⇌ Metanephrine [compartment u]

696. Exchange of 16Alpha-Hydroxyestrone (from[e] tourine) (EX_C05300_tr_[u])
   16alpha-Hydroxyestrone [d] ⇌ 16alpha-Hydroxyestrone [compartment u]

697. Exchange of Retinal (from[e] tourine) (EX_retinal_tr_[u])
   All-trans-Retinal [d] ⇌ All-trans-Retinal [compartment u]

698. Exchange of Maltotetraose (from[e] tourine) (EX_maltttr_tr_[u])
   Maltotetraose [d] ⇌ Maltotetraose [compartment u]

699. Exchange of 1-Methylnicotinamide (from[e] tourine) (EX_1mncam_tr_[u])
   1 Methylnicotinamide [d] ⇌ 1 Methylnicotinamide C7H9N2O [compartment u]

700. Exchange of L-Prolinylglycine (from[e] tourine) (EX_progly_tr_[u])
   L-Prolinylglycine [d] ⇌ L-Prolinylglycine [compartment u]

701. Exchange of 6,7-Dihydrobiopterin (from[e] tourine) (EX_dhbpt_tr_[u])
   6,7-Dihydrobiopterin [d] ⇌ 6,7-Dihydrobiopterin [compartment u]

702. Exchange of 5,6,7,8-Tetrahydrobiopterin (from[e] tourine) (EX_thbpt_tr_[u])
   Tetrahydrobiopterin [d] ⇌ Tetrahydrobiopterin [compartment u]

703. Exchange of Adenosine-5'-Diphosphate-Ribose (from[e] tourine) (EX_adprib_tr_[u])
   ADPribose [d] ⇌ ADPribose C15H21N5O14P2 [compartment u]

704. Exchange of Homovanillate (from[e] tourine) (EX_homoval_tr_[u])
   Homovanillate [d] ⇌ Homovanillate [compartment u]

705. Exchange of Sphingomyelin (from[e] tourine) (EX_sphmyln_hs_tr_[u])
   Sphingomyelin (homo sapiens) [d] ⇌ Sphingomyelin (homo sapiens) [compartment u]

706. Exchange of Hexanoate (N-C6:0) (from[e] tourine) (EX_hxa_tr_[u])
   Hexanoate (n-C6:0) [d] ⇌ Hexanoate (n-C6:0) [compartment u]

707. Exchange of Homocystine (from[e] tourine) (EX_Lhcystin_tr_[u])
   L-Homocystine [d] ⇌ L-Homocystine [compartment u]

708. Exchange of Core 4 (Mucin O-Glycan) (from[e] tourine) (EX_core4_tr_[u])
   Core4 g [d] ⇌ Core4 g [compartment u]

709. Exchange of Core 5 (Mucin O-Glycan) (from[e] tourine) (EX_core5_tr_[u])
   Core5 g [d] ⇌ Core5 g [compartment u]

710. Exchange of Core 7 (Mucin O-Glycan) (from[e] tourine) (EX_core7_tr_[u])
   Core7 g [d] ⇌ Core7 g [compartment u]

711. Exchange of Core 8 (Mucin O-Glycan) (from[e] tourine) (EX_core8_tr_[u])
   Core8 g [d] ⇌ Core8 g [compartment u]

712. Exchange of Disialyl-T Antigen (from[e] tourine) (EX_dsT_antigen_tr_[u])
   DsT antigen g [d] ⇌ DsT antigen g [compartment u]

713. Exchange of F1Alpha (Mucin O-Glycan) (from[e] tourine) (EX_f1a_tr_[u])
   F1alpha [d] ⇌ F1alpha [compartment u]

714. Exchange of Galactosamine (from[e] tourine) (EX_galam_tr_[u])
   D Galactosamine C6H13NO5 [d] ⇌ D Galactosamine C6H13NO5 [compartment u]

715. Exchange of gncore 1 (Mucin O-Glycan) (from[e] tourine) (EX_gncore1_tr_[u])
   GlcNAc-alpha-1,4-Core 1 [d] ⇌ GlcNAc-alpha-1,4-Core 1 [compartment u]

716. Exchange of GlcNac-Alpha-1, 4-Core 2 (from[e] tourine) (EX_gncore2_tr_[u])
   GlcNAc-alpha-1,4-Core 2 [d] ⇌ GlcNAc-alpha-1,4-Core 2 [compartment u]

717. Exchange of Menaquinone 10 (from[e] tourine) (EX_mqn10_tr_[u])
   Menaquinone-10 [d] ⇌ Menaquinone-10 [compartment u]

718. Exchange of Menaquinone 11 (from[e] tourine) (EX_mqn11_tr_[u])
   Menaquinone-11 [d] ⇌ Menaquinone-11 [compartment u]

719. Exchange of Menaquinone 7 (from[e] tourine) (EX_mqn7_tr_[u])
   mqn7 [d] ⇌ mqn7 [compartment u]

720. Exchange of Menaquinone 9 (from[e] tourine) (EX_mqn9_tr_[u])
   Menaquinone-9 [d] ⇌ Menaquinone-9 [compartment u]

721. Exchange of De-Fuc Form of Pa6 (W/O Peptide Linkage) (from[e] tourine) (EX_s2l2n2m2m_tr_[u])
   De-Fuc form of PA6 (w/o peptide linkage) [d] ⇌ De-Fuc form of PA6 (w/o peptide linkage) [compartment u]

722. Exchange of Sialyl-Tn Antigen (from[e] tourine) (EX_sTn_antigen_tr_[u])
   STn antigen g [d] ⇌ STn antigen g [compartment u]

723. Exchange of N-Acetylgalactosamine (from[e] tourine) (EX_acgal_tr_[u])
   N-Acetyl-D-galactosamine [d] ⇌ N-Acetyl-D-galactosamine [compartment u]

724. Exchange of N-Acetylneuraminate (from[e] tourine) (EX_acnam_tr_[u])
   N-Acetylneuraminate [d] ⇌ N-Acetylneuraminate [compartment u]

725. Exchange of Phosphocreatine (from[e] tourine) (EX_pcreat_tr_[u])
   Phosphocreatine [d] ⇌ Phosphocreatine [compartment u]

726. Exchange of Cis-Aconitate (from[e] tourine) (EX_HC00342_tr_[u])
   Cis-aconitate(3-); (1Z)-prop-1-ene-1,2,3-tricarboxylat [d] ⇌ Cis-aconitate(3-); (1Z)-prop-1-ene-1,2,3-tricarboxylat [compartment u]

727. Exchange of Phosphatidate (from[e] tourine) (EX_pa_hs_tr_[u])
   Phosphatidic acid (homo sapiens) [d] ⇌ Phosphatidic acid (homo sapiens) [compartment u]

728. Exchange of O-Methylhippurate (from[e] tourine) (EX_CE2934_tr_[u])
   O-methylhippurate [d] ⇌ O-methylhippurate [compartment u]

729. Exchange of Phosphorylase-Limit Dextrin (from[e] tourine) (EX_dxtrn_tr_[u])
   Phosphorylase-limit dextrin (glycogenin-1,6{4[1,4-Glc], 4[1,4-Glc]}) [d] ⇌ Phosphorylase-limit dextrin (glycogenin-1,6{4[1,4-Glc], 4[1,4-Glc]}) [compartment u]

730. Exchange of 3Alpha, 7Alpha-Dihydroxy-5Beta-Cholestanate (from[e] tourine) (EX_dhcholestanate_tr_[u])
   3alpha,7alpha-Dihydroxy-5beta-cholestanate [d] ⇌ 3alpha,7alpha-Dihydroxy-5beta-cholestanate [compartment u]

731. Exchange of 3Alpha, 7Alpha, 12Alpha-Trihydroxy-5Beta-Cholestanoate (from[e] tourine) (EX_thcholstoic_tr_[u])
   3alpha,7alpha,12alpha-Trihydroxy-5beta-cholestanoate [d] ⇌ 3alpha,7alpha,12alpha-Trihydroxy-5beta-cholestanoate [compartment u]

732. Exchange of 5Beta-Cholestane-3Alpha, 7Alpha, 26-Triol (from[e] tourine) (EX_xol7ah3_tr_[u])
   3alpha,7alpha,26-Trihydroxy-5beta-cholestane [d] ⇌ 3alpha,7alpha,26-Trihydroxy-5beta-cholestane [compartment u]

733. Exchange of 7Alpha-Hydroxycholest-4-En-3-One (from[e] tourine) (EX_xol7aone_tr_[u])
   7alpha-Hydroxycholest-4-en-3-one [d] ⇌ 7alpha-Hydroxycholest-4-en-3-one [compartment u]

734. Exchange of 7Alpha, 12Alpha-Dihydroxycholest-4-En-3-One (from[e] tourine) (EX_xoldiolone_tr_[u])
   7alpha,12alpha-Dihydroxycholest-4-en-3-one [d] ⇌ 7alpha,12alpha-Dihydroxycholest-4-en-3-one [compartment u]

735. Exchange of 7-Ketolithocholate (from[e] tourine) (EX_7klitchol_tr_[u])
   7-Ketolithocholate [d] ⇌ 7-Ketolithocholate [compartment u]

736. Exchange of 2-Oxobutanoate (from[e] tourine) (EX_2obut_tr_[u])
   2-Oxobutanoate [d] ⇌ 2-Oxobutanoate [compartment u]

737. Exchange of D-Gluconate (from[e] tourine) (EX_glcn_tr_[u])
   D-Gluconate [d] ⇌ D-Gluconate [compartment u]

738. Exchange of Acetoacetate (from[e] tourine) (EX_acac_tr_[u])
   Acetoacetate [d] ⇌ Acetoacetate [compartment u]

739. Exchange of Adenosine (from[e] tourine) (EX_adn_tr_[u])
   Adenosine [d] ⇌ Adenosine [compartment u]

740. Exchange of 2-Oxoglutarate (from[e] tourine) (EX_akg_tr_[u])
   2-Oxoglutarate [d] ⇌ 2-Oxoglutarate [compartment u]

741. Exchange of L-Asparagine (from[e] tourine) (EX_asn_L_tr_[u])
   L-Asparagine [d] ⇌ L-Asparagine [compartment u]

742. Exchange of L-Aspartate (from[e] tourine) (EX_asp_L_tr_[u])
   L-Aspartate [d] ⇌ L-Aspartate [compartment u]

743. Exchange of Butyrate (N-C4:0) (from[e] tourine) (EX_but_tr_[u])
   Butyrate (n-C4:0) [d] ⇌ Butyrate (n-C4:0) [compartment u]

744. Exchange of Cysteinyl-Glycine (from[e] tourine) (EX_cgly_tr_[u])
   Cys Gly [d] ⇌ Cys Gly C5H10N2O3S [compartment u]

745. Exchange of Carbon Dioxide (from[e] tourine) (EX_co2_tr_[u])
   CO2 [d] ⇌ CO2 [compartment u]

746. Exchange of Cytidine (from[e] tourine) (EX_cytd_tr_[u])
   Cytidine [d] ⇌ Cytidine [compartment u]

747. Exchange of 2-Deoxyadenosine (from[e] tourine) (EX_dad_2_tr_[u])
   Deoxyadenosine [d] ⇌ Deoxyadenosine [compartment u]

748. Exchange of Deoxycytidine (from[e] tourine) (EX_dcyt_tr_[u])
   Deoxycytidine [d] ⇌ Deoxycytidine [compartment u]

749. Exchange of Deoxyguanosine (from[e] tourine) (EX_dgsn_tr_[u])
   Deoxyguanosine [d] ⇌ Deoxyguanosine [compartment u]

750. Exchange of Deoxyinosine (from[e] tourine) (EX_din_tr_[u])
   Deoxyinosine [d] ⇌ Deoxyinosine [compartment u]

751. Exchange of Deoxyuridine (from[e] tourine) (EX_duri_tr_[u])
   Deoxyuridine [d] ⇌ Deoxyuridine [compartment u]

752. Exchange of Iron (Fe2+) (from[e] tourine) (EX_fe2_tr_[u])
   Fe2+ [d] ⇌ Fe2+ [compartment u]

753. Exchange of Iron (Fe3+) (from[e] tourine) (EX_fe3_tr_[u])
   Iron (Fe3+) [d] ⇌ Iron (Fe3+) [compartment u]

754. Exchange of Fumarate (from[e] tourine) (EX_fum_tr_[u])
   Fumarate [d] ⇌ Fumarate [compartment u]

755. Exchange of D-Galactose (from[e] tourine) (EX_gal_tr_[u])
   D-Galactose [d] ⇌ D-Galactose [compartment u]

756. Exchange of L-Glutamate (from[e] tourine) (EX_glu_L_tr_[u])
   L-Glutamate [d] ⇌ L-Glutamate [compartment u]

757. Exchange of Glycine Betaine (from[e] tourine) (EX_glyb_tr_[u])
   Glycine betaine [d] ⇌ Glycine betaine [compartment u]

758. Exchange of Glycylleucine (from[e] tourine) (EX_glyleu_tr_[u])
   Glycylleucine [d] ⇌ Glycylleucine [compartment u]

759. Exchange of Glycylphenylalaine (from[e] tourine) (EX_glyphe_tr_[u])
   Glycylphenylalanine [d] ⇌ Glycylphenylalanine [compartment u]

760. Exchange of Glypro (from[e] tourine) (EX_glypro_tr_[u])
   Glycylproline [d] ⇌ Glycylproline [compartment u]

761. Exchange of Proton (from[e] tourine) (EX_h_tr_[u])
   H+ [d] ⇌ H+ [compartment u]

762. Exchange of Water (from[e] tourine) (EX_h2o_tr_[u])
   H2O [d] ⇌ H2O [compartment u]

763. Exchange of L-Isoleucine (from[e] tourine) (EX_ile_L_tr_[u])
   L-Isoleucine [d] ⇌ L-Isoleucine [compartment u]

764. Exchange of Inosine (from[e] tourine) (EX_ins_tr_[u])
   Inosine [d] ⇌ Inosine [compartment u]

765. Exchange of Kalium (from[e] tourine) (EX_k_tr_[u])
   Potassium [d] ⇌ Potassium [compartment u]

766. Exchange of L-Lactate (from[e] tourine) (EX_lac_L_tr_[u])
   L-Lactate [d] ⇌ L-Lactate [compartment u]

767. Exchange of L-Leucine (from[e] tourine) (EX_leu_L_tr_[u])
   L-Leucine [d] ⇌ L-Leucine [compartment u]

768. Exchange of L-Lysine (from[e] tourine) (EX_lys_L_tr_[u])
   L-Lysine [d] ⇌ L-Lysine [compartment u]

769. Exchange of L-Malate (from[e] tourine) (EX_mal_L_tr_[u])
   L-Malate [d] ⇌ L-Malate [compartment u]

770. Exchange of L-Methionine (from[e] tourine) (EX_met_L_tr_[u])
   L-Methionine [d] ⇌ L-Methionine [compartment u]

771. Exchange of Sodium (from[e] tourine) (EX_na1_tr_[u])
   Sodium [d] ⇌ Sodium [compartment u]

772. Exchange of Nitrite (from[e] tourine) (EX_no2_tr_[u])
   Nitrite [d] ⇌ Nitrite [compartment u]

773. Exchange of Oxugen (from[e] tourine) (EX_o2_tr_[u])
   O2 [d] ⇌ O2 [compartment u]

774. Exchange of Ornithine (from[e] tourine) (EX_orn_tr_[u])
   Ornithine [d] ⇌ Ornithine [compartment u]

775. Exchange of Phosphate (from[e] tourine) (EX_pi_tr_[u])
   Phosphate [d] ⇌ Phosphate [compartment u]

776. Exchange of Ppi (from[e] tourine) (EX_ppi_tr_[u])
   Diphosphate [d] ⇌ Diphosphate [compartment u]

777. Exchange of L-Proline (from[e] tourine) (EX_pro_L_tr_[u])
   L-Proline [d] ⇌ L-Proline [compartment u]

778. Exchange of Riboflavin (from[e] tourine) (EX_ribflv_tr_[u])
   Riboflavin C17H20N4O6 [d] ⇌ Riboflavin C17H20N4O6 [compartment u]

779. Exchange of L-Serine (from[e] tourine) (EX_ser_L_tr_[u])
   L-Serine [d] ⇌ L-Serine [compartment u]

780. Exchange of Sulfate (from[e] tourine) (EX_so4_tr_[u])
   Sulfate [d] ⇌ Sulfate [compartment u]

781. Exchange of Succinate (from[e] tourine) (EX_succ_tr_[u])
   Succinate [d] ⇌ Succinate [compartment u]

782. Exchange of Thymidine (from[e] tourine) (EX_thymd_tr_[u])
   Thymidine C10H14N2O5 [d] ⇌ Thymidine C10H14N2O5 [compartment u]

783. Exchange of Urea (from[e] tourine) (EX_urea_tr_[u])
   Urea CH4N2O [d] ⇌ Urea CH4N2O [compartment u]

784. Exchange of Uridine (from[e] tourine) (EX_uri_tr_[u])
   Uridine [d] ⇌ Uridine [compartment u]

785. Exchange of L-Valine (from[e] tourine) (EX_val_L_tr_[u])
   L-Valine [d] ⇌ L-Valine [compartment u]

786. Exchange of (R)-Pantothenate (from[e] tourine) (EX_pnto_R_tr_[u])
   pnto_R [d] ⇌ pnto_R [compartment u]

787. Exchange of Glycine (from[e] tourine) (EX_gly_tr_[u])
   Glycine [d] ⇌ Glycine [compartment u]

788. Exchange of L-Cysteine (from[e] tourine) (EX_cys_L_tr_[u])
   L-Cysteine [d] ⇌ L-Cysteine [compartment u]

789. Exchange of L-Alanine (from[e] tourine) (EX_ala_L_tr_[u])
   L-Alanine [d] ⇌ L-Alanine [compartment u]

790. Exchange of L-Histidine (from[e] tourine) (EX_his_L_tr_[u])
   L-Histidine [d] ⇌ L-Histidine [compartment u]

791. Exchange of L-Threonine (from[e] tourine) (EX_thr_L_tr_[u])
   L-Threonine [d] ⇌ L-Threonine [compartment u]

792. Exchange of L-Glutamine (from[e] tourine) (EX_gln_L_tr_[u])
   L-Glutamine [d] ⇌ L-Glutamine [compartment u]

793. Exchange of L-Phenylalanine (from[e] tourine) (EX_phe_L_tr_[u])
   L-Phenylalanine [d] ⇌ L-Phenylalanine [compartment u]

794. Exchange of L-Tyrosine (from[e] tourine) (EX_tyr_L_tr_[u])
   L-Tyrosine [d] ⇌ L-Tyrosine [compartment u]

795. Exchange of L-Arginine (from[e] tourine) (EX_arg_L_tr_[u])
   L-Arginine [d] ⇌ L-Arginine [compartment u]

796. Exchange of Formate (from[e] tourine) (EX_for_tr_[u])
   Formate [d] ⇌ Formate [compartment u]

797. Exchange of Nicotinate (from[e] tourine) (EX_nac_tr_[u])
   Nicotinate [d] ⇌ Nicotinate [compartment u]

798. Exchange of Indole-3-Acetate (from[e] tourine) (EX_ind3ac_tr_[u])
   Indole 3 acetate C10H8NO2 [d] ⇌ Indole 3 acetate C10H8NO2 [compartment u]

799. Exchange of Ammonia (from[e] tourine) (EX_nh4_tr_[u])
   Ammonium [d] ⇌ Ammonium [compartment u]

800. Exchange of Acetate (from[e] tourine) (EX_ac_tr_[u])
   Acetate [d] ⇌ Acetate [compartment u]

801. Exchange of N-Acetyl-D-Glucosamine (from[e] tourine) (EX_acgam_tr_[u])
   N-Acetyl-D-glucosamine [d] ⇌ N-Acetyl-D-glucosamine [compartment u]

802. Exchange of Citrate (from[e] tourine) (EX_cit_tr_[u])
   Citrate [d] ⇌ Citrate [compartment u]

803. Exchange of Cytosine (from[e] tourine) (EX_csn_tr_[u])
   Cytosine [d] ⇌ Cytosine [compartment u]

804. Exchange of Deoxyribose (from[e] tourine) (EX_drib_tr_[u])
   Deoxyribose [d] ⇌ Deoxyribose C5H10O4 [compartment u]

805. Exchange of Ethanolamine (from[e] tourine) (EX_etha_tr_[u])
   Ethanolamine [d] ⇌ Ethanolamine [compartment u]

806. Exchange of Folate (from[e] tourine) (EX_fol_tr_[u])
   Folate [d] ⇌ Folate [compartment u]

807. Exchange of D-Fructose (from[e] tourine) (EX_fru_tr_[u])
   D-Fructose [d] ⇌ D-Fructose [compartment u]

808. Exchange of Galactitol (from[e] tourine) (EX_galt_tr_[u])
   Galactitol [d] ⇌ Galactitol [compartment u]

809. Exchange of Glcr (from[e] tourine) (EX_glcr_tr_[u])
   D-Glucarate [d] ⇌ D-Glucarate [compartment u]

810. Exchange of D-Glucuronate (from[e] tourine) (EX_glcur_tr_[u])
   D-Glucuronate [d] ⇌ D-Glucuronate [compartment u]

811. Exchange of Glycerol (from[e] tourine) (EX_glyc_tr_[u])
   Glycerol [d] ⇌ Glycerol [compartment u]

812. Exchange of Hypoxanthine (from[e] tourine) (EX_hxan_tr_[u])
   Hypoxanthine [d] ⇌ Hypoxanthine [compartment u]

813. Exchange of Maltose (from[e] tourine) (EX_malt_tr_[u])
   Maltose C12H22O11 [d] ⇌ Maltose C12H22O11 [compartment u]

814. Exchange of Maltohexaose (from[e] tourine) (EX_malthx_tr_[u])
   Maltohexaose [d] ⇌ Maltohexaose [compartment u]

815. Exchange of Maltotriose (from[e] tourine) (EX_malttr_tr_[u])
   Maltotriose [d] ⇌ Maltotriose C18H32O16 [compartment u]

816. Exchange of D-Mannose (from[e] tourine) (EX_man_tr_[u])
   D-Mannose [d] ⇌ D-Mannose [compartment u]

817. Exchange of 1, 4-Butanediammonium (from[e] tourine) (EX_ptrc_tr_[u])
   Putrescine [d] ⇌ Putrescine [compartment u]

818. Exchange of Ribose (from[e] tourine) (EX_rib_D_tr_[u])
   D-Ribose [d] ⇌ D-Ribose [compartment u]